One subsystem of Path2Models BMID000000141628, a genome-scale metabolic model of Corynebacterium diphtheriae (strain HC01): 19 reactions and 25 genes.
The model assigns no subsystems; reactions are grouped by the KEGG pathway of their KEGG reaction, so a group may be only a fragment of its pathway. Arrows are two-way because the pipeline did not curate directions.

- H2O + cis-aconitate(3-) <=> isocitrate(3-) in the intracellular. isocitrate hydro-lyase (cis-aconitate-forming) (EC 4.2.1.3), encoded by CDHC01_1212.
- H2O + cis-aconitate(3-) <=> citrate in the intracellular. citrate hydro-lyase (cis-aconitate-forming) (EC 4.2.1.3, 4.2.1.4), encoded by CDHC01_1212 or MetaCyc_GHQ6_1246_MONOMER.
- H2O + acetyl-CoA(4-) + oxaloacetate <=> H(+) + CoA + citrate in the intracellular. acetyl-CoA:oxaloacetate C-acetyltransferase (thioester-hydrolysing) (EC 2.3.3.1, 2.3.3.3, 4.1.3.7), encoded by CDHC01_0712 or CDHC01_0758 or MetaCyc_GHQ6_734_MONOMER.
- H(+) + L-glutamine zwitterion + ADP + phosphate <=> NH4(+) + ATP + L-glutamate in the intracellular. L-Glutamate:ammonia ligase (ADP-forming) (EC 6.3.1.2), encoded by CDHC01_1580 or CDHC01_1607 or MetaCyc_GHQ6_1617_MONOMER or MetaCyc_GHQ6_1644_MONOMER.
- glycine + (6S)-5,6,7,8-tetrahydrofolate + NAD(+) <=> NADH(2-) + CO(2) + NH4(+) + (6R)-5,10-methylenetetrahydrofolate in the intracellular. glycine synthase (EC 1.4.4.2, 1.8.1.4, 2.1.2.10), encoded by MetaCyc_GHQ6_322_MONOMER.
- (6R)-5,10-methylenetetrahydrofolate + H2O + glycine <=> L-serine + (6S)-5,6,7,8-tetrahydrofolate in the intracellular. 5,10-Methylenetetrahydrofolate:glycine hydroxymethyltransferase (EC 2.1.2.1), encoded by CDHC01_0839 or MetaCyc_GHQ6_864_MONOMER.
- L-serine + glyoxylate <=> glycine + 3-hydroxypyruvate in the intracellular. L-Serine:glyoxylate aminotransferase (EC 2.6.1.45), encoded by CDHC01_0839.
- H(+) + 3-hydroxypyruvate + NADPH <=> D-glycerate + NADP(+) in the intracellular. D-Glycerate:NADP+ 2-oxidoreductase (EC 1.1.1.79, 1.1.1.81, 1.1.1.92), encoded by MetaCyc_GHQ6_1039_MONOMER.
- H(+) + 3-phospho-D-glycerate + ADP <=> D-glycerate + ATP in the intracellular. ATP:(R)-glycerate 3-phosphotransferase (EC 2.7.1.31), encoded by CDHC01_1485 or MetaCyc_GHQ6_1523_MONOMER.
- H2O + 10-formyltetrahydrofolate(2-) <=> H(+) + formate + (6S)-5,6,7,8-tetrahydrofolate in the intracellular. 10-Formyltetrahydrofolate amidohydrolase (EC 3.5.1.10), no gene assigned.
- H(+) + NADH(2-) + oxaloacetate <=> NAD(+) + (S)-malate in the intracellular. (S)-malate:NAD+ oxidoreductase (EC 1.1.1.299, 1.1.1.37, 1.1.1.38), encoded by CDHC01_1721.
- CoA + ATP + (S)-malate <=> (S)-malyl-CoA + ADP + phosphate in the intracellular. (S)-Malate:CoA ligase (ADP-forming) (EC 6.2.1.9), no gene assigned.
- acetyl-CoA(4-) + glyoxylate <=> (S)-malyl-CoA in the intracellular. (3S)-3-carboxy-3-hydroxypropanoyl-CoA glyoxylate-lyase (acetyl-CoA-forming) (EC 4.1.3.24), encoded by MetaCyc_GHQ6_781_MONOMER.
- succinyl-CoA(5-) <=> (R)-methylmalonyl-CoA(5-) in the intracellular. (R)-Methylmalonyl-CoA CoA-carbonylmutase (EC 5.4.99.2), encoded by CDHC01_1201 or CDHC01_1202.
- (R)-methylmalonyl-CoA(5-) <=> (S)-methylmalonyl-CoA(5-) in the intracellular. Methylmalonyl-CoA epimerase (EC 5.1.99.1), encoded by CDHC01_0965.
- H(+) + (S)-methylmalonyl-CoA(5-) + ADP + phosphate <=> ATP + bicarbonate + propionyl-CoA(4-) in the intracellular. Propanoyl-CoA:carbon-dioxide ligase (ADP-forming) (EC 6.4.1.3), encoded by CDHC01_0597 or CDHC01_0599.
- 2 H2O + dioxygen <=> 2 hydrogen peroxide in the intracellular. hydrogen-peroxide:hydrogen-peroxide oxidoreductase (EC 1.11.1.21, 1.11.1.6), encoded by CDHC01_0234 or MetaCyc_GHQ6_246_MONOMER.
- (2S)-ethylmalonyl-CoA <=> (S)-ethylmalonyl-CoA in the intracellular. (2S)-ethylmalonyl-CoA epimerase (EC 5.1.99.1), encoded by CDHC01_0965.
- H2O + 2-phosphonatoglycolate(3-) <=> glycolate + phosphate in the intracellular. 2-Phosphoglycolate phosphohydrolase (EC 3.1.3.18), encoded by MetaCyc_GHQ6_1655_MONOMER.

Subsystem: Glyoxylate and dicarboxylate metabolism